Organism: Bos taurus
Category: Metabolic
Propagated by homology from PW022451

Description
A triglyceride (TG, triacylglycerol, TAG, or triacylglyceride) is an ester derived from glycerol and three fatty acids. Triglycerides are the main constituents of body fat in humans and other animals, as well as vegetable fat. They are also present in the blood to enable the bidirectional transference of adipose fat and blood glucose from the liver, and are a major component of human skin oils (Wikipedia). De novo biosynthesis of triglycerides is also known as the phosphatidic acid pathway, and it is mainly associated with the liver and adipose tissue. All membrane-localized enzymes are coloured dark green in the image. First, dihydroxyacetone phosphate (or glycerone phosphate) from glycolysis is used by the cytosolic enzyme glycerol-3-phosphate dehydrogenase [NAD(+)] to synthesize sn-glycerol 3-phosphate. Second, the mitochondrial outer membrane enzyme glycerol-3-phosphate acyltransferase esterifies an acyl-group to the sn-1 position of sn-glycerol 3-phosphate to form 1-acyl-sn-glycerol 3-phosphate (lysophosphatidic acid or LPA). The next three steps are localized to the endoplasmic reticulum membrane. The enzyme 1-acyl-sn-glycerol-3-phosphate acyltransferase converts LPA into phosphatidic acid (1,2-diacyl-sn-glycerol 3-phosphate) by esterifying an acyl-group to the sn-2 position of the glycerol backbone. Next, magnesium-dependent phosphatidate phosphatase catalyzes the conversion of phosphatidic acid into diacylglycerol. Last, the enzyme diacylglycerol O-acyltransferase synthesizes triacylglycerol from diacylglycerol and a fatty acyl-CoA.

Reactions
1. NADH + Dihydroxyacetone phosphate + Hydrogen Ion => NAD + Glycerol 3-phosphate; catalysed by Glycerol-3-phosphate dehydrogenase [NAD(+)], cytoplasmic (GPD1)
2. Palmitoleyl-CoA + Glycerol 3-phosphate => Coenzyme A + LPA(16:1(9Z)/0:0); catalysed by Dihydroxyacetone phosphate acyltransferase (GNPAT)
3. Transport: LPA(16:1(9Z)/0:0) [Mitochondrial Outer Membrane] => LPA(16:1(9Z)/0:0) [Endoplasmic Reticulum Membrane]
4. LPA(16:1(9Z)/0:0) + Stearidonoyl-CoA => Coenzyme A + PA(16:1(9Z)/18:4(6Z,9Z,12Z,15Z)); catalysed by 1-acyl-sn-glycerol-3-phosphate acyltransferase alpha (AGPAT1)
5. PA(16:1(9Z)/18:4(6Z,9Z,12Z,15Z)) + Water => DG(16:1(9Z)/18:4(6Z,9Z,12Z,15Z)/0:0) + Phosphate; catalysed by Lipin 1 (LPIN1)
6. Nervonoyl-CoA + DG(16:1(9Z)/18:4(6Z,9Z,12Z,15Z)/0:0) => Coenzyme A + TG(16:1(9Z)/18:4(6Z,9Z,12Z,15Z)/24:1(15Z)); catalysed by Diacylglycerol O-acyltransferase 1 (DGAT1)

Linked pathways
Glycolysis via Dihydroxyacetone phosphate

Proteins
Glycerol-3-phosphate dehydrogenase [NAD(+)], cytoplasmic (GPD1, Q5EA88); Dihydroxyacetone phosphate acyltransferase (GNPAT, A4IF87); Lipin 1 (LPIN1, E1BPE8); Diacylglycerol O-acyltransferase 1 (DGAT1, Q8MK44); 1-acyl-sn-glycerol-3-phosphate acyltransferase alpha (AGPAT1, Q95JH2)

Metabolites
Coenzyme A; DG(16:1(9Z)/18:4(6Z,9Z,12Z,15Z)/0:0); Dihydroxyacetone phosphate; Glycerol 3-phosphate; Hydrogen Ion; LPA(16:1(9Z)/0:0); NAD; NADH; Nervonoyl-CoA; PA(16:1(9Z)/18:4(6Z,9Z,12Z,15Z)); Palmitoleyl-CoA; Phosphate; Stearidonoyl-CoA; TG(16:1(9Z)/18:4(6Z,9Z,12Z,15Z)/24:1(15Z)); Water

References
PMID 8944226

Pathway: De Novo Triacylglycerol Biosynthesis TG(16:1(9Z)/18:4(6Z,9Z,12Z,15Z)/24:1(15Z)) (SMP0074393, PW075409)